Fatty acid biosynthesis in Saccharomyces cerevisiae S288C
Subsystem of The Consensus Genome-Scale Metabolic Model of Yeast (hongzhonglu/digital_cell_course), a genome-scale metabolic model of Saccharomyces cerevisiae S288C. It holds 13 reactions and 10 genes.

reaction | equation | compartment | EC | gene rule | PMID
acetyl-CoA ACP transacylase | acetyl-CoA + ACP1 ⇌ acetyl-ACP + CoA | mitochondrion | - | ACP1 | 15387819
acetyl-CoA carboxylase, reaction | acetyl-CoA + ATP + bicarbonate → ADP + H+ + malonyl-CoA + phosphate | cytoplasm | 6.3.4.14 | BPL1 and ACC1 | -
fatty-acyl-CoA synthase (n-C16:0CoA) | acetyl-CoA + 21 H+ + 7 malonyl-CoA + 14 NADPH → 7 CO2 + 7 CoA + 7 H2O + 14 NADP(+) + palmitoyl-CoA | cytoplasm | 2.3.1.86 | FAS1 and FAS2 | 22345606
fatty-acyl-CoA synthase (n-C18:0CoA) | acetyl-CoA + 24 H+ + 8 malonyl-CoA + 16 NADPH → 8 CO2 + 8 CoA + 8 H2O + 16 NADP(+) + stearoyl-CoA | cytoplasm | 2.3.1.86 | FAS1 and FAS2 | 22345606
3-hydroxyacyl-thioester dehydratase (trans-but-2-enoyl-ACP) | 3-hydroxybutanoyl-ACP ⇌ H2O + trans-but-2-enoyl-ACP | mitochondrion | 4.2.1.- | HTD2 | 15387819
3-hydroxyacyl-thioester dehydratase (trans-hex-2-enoyl-ACP) | 3-hydroxyhexanoyl-ACP ⇌ H2O + trans-hex-2-enoyl-ACP | mitochondrion | 4.2.1.- | HTD2 | 15387819
3-hydroxyacyl-thioester dehydratase (trans-oct-2-enoyl-ACP) | 3-hydroxyoctanoyl-ACP ⇌ H2O + trans-oct-2-enoyl-ACP | mitochondrion | 4.2.1.- | HTD2 | 15387819
fatty-acid--CoA ligase (hexadecenoate), ER membrane | CoA + ATP + palmitoleate ⇌ palmitoleoyl-CoA(4-) + AMP + diphosphate | endoplasmic reticulum membrane | 6.2.1.3 | FAA4 or FAA1 | 22345606
fatty-acid--CoA ligase (arachidate), cell envelope | ATP + CoA + arachidate ⇌ AMP + diphosphate + icosanoyl-CoA | cell envelope | 6.2.1.3 | FAA3 | 22345606
fatty-acid--CoA ligase (behenate), cell envelope | ATP + CoA + behenate ⇌ AMP + diphosphate + docosanoyl-CoA | cell envelope | 6.2.1.3 | FAA3 | 22345606
fatty-acid--CoA ligase (lignoceric acid), cell envelope | ATP + CoA + lignoceric acid ⇌ AMP + diphosphate + tetracosanoyl-CoA | cell envelope | 6.2.1.3 | FAA3 | 22345606
fatty-acid--CoA ligase (cerotic acid), cell envelope | ATP + CoA + cerotic acid ⇌ AMP + diphosphate + hexacosanoyl-CoA | cell envelope | 6.2.1.3 | FAA3 | 22345606
long-chain-fatty-acid---CoA ligase | ATP + CoA + (9Z,12Z)-octadecadienoate → AMP + diphosphate + trans-2,cis-9-octadecadienoyl-CoA | cytoplasm | 6.2.1.3 | FAA1 or FAA2 or FAA4 or FAA3 | -